Pathway: Citrate cycle (TCA cycle) - Amedibacterium intestinale 9CBEGH2
KEGG pathway absi00020
Organism: Amedibacterium intestinale 9CBEGH2 (Prokaryotes > Bacteria > other Bacillota > Amedibacterium)
Genes are placed on KEGG's reference pathway by orthology. The organism may not use every step.
Class: Metabolism > Carbohydrate metabolism

The citrate cycle (TCA cycle, Krebs cycle) is an important aerobic pathway for the final steps of the oxidation of carbohydrates and fatty acids. The cycle starts with acetyl-CoA, the activated form of acetate, derived from glycolysis and pyruvate oxidation for carbohydrates and from beta oxidation of fatty acids. The two-carbon acetyl group in acetyl-CoA is transferred to the four-carbon compound of oxaloacetate to form the six-carbon compound of citrate. In a series of reactions two carbons in citrate are oxidized to CO2 and the reaction pathway supplies NADH for use in the oxidative phosphorylation and other metabolic processes. The pathway also supplies important precursor metabolites including 2-oxoglutarate. At the end of the cycle the remaining four-carbon part is transformed back to oxaloacetate. According to the genome sequence data, many organisms seem to lack genes for the full cycle, but contain genes for specific segments.

## Reactions
* Fumarate <=> (S)-Malate. (S)-Malate <=> Fumarate + H2O (R01082, EC 4.2.1.2). Catalysed by fumarate hydratase, class II: fumC (A9CBEGH2_14130).
* Pyruvate <=> Acetyl-CoA. 2 Reduced ferredoxin + Acetyl-CoA + CO2 + 2 H+ <=> 2 Oxidized ferredoxin + Pyruvate + CoA (R01196, EC 1.2.7.1). Catalysed by pyruvate-ferredoxin/flavodoxin oxidoreductase: A9CBEGH2_11990.

## Modules complete in this genome
* Pyruvate oxidation, pyruvate => acetyl-CoA (M00307)
